G62_carveme (liaochen1988/Deep_learning_metabolomics_Sergei): Membrane Lipid Metabolism
Organism: an organism or community that the file does not name
6 reactions and 1 gene.
The model file names no subsystems; reactions are grouped by the subsystem or pathway that their identifiers have in BiGG, VMH, KEGG or MetaCyc, so a group may be only a fragment of its pathway.

1. Acetyl-CoA C-acyltransferase (dodecanoyl-CoA) (r) (ACACT6r), EC 2.3.1.16, 2.3.1.9
   Acetyl-CoA + Dodecanoyl-CoA (n-C12:0CoA) <=> 3-Oxotetradecanoyl-CoA + CoA  (cytosol)

2. 3-hydroxyacyl-CoA dehydrogenase (3-oxotetradecanoyl-CoA) (HACD6), EC 1.1.1.211, 1.1.1.35
   3-Oxotetradecanoyl-CoA + H+ + NADH <=> (S)-3-Hydroxytetradecanoyl-CoA + NAD+  (cytosol)

3. 3-hydroxyacyl-CoA dehydratase (3-hydroxytetradecanoyl-CoA) (ECOAH6), EC 4.2.1.17, 4.2.1.74
   (S)-3-Hydroxytetradecanoyl-CoA <=> H2O + Trans-Tetradec-2-enoyl-CoA  (cytosol)

4. 3-cis-2-trans-enoyl-CoA isomerase (CTECOAI6), EC 5.3.3.8
   Tetradecenoyl-CoA (n-C14:1CoA) <=> Trans-Tetradec-2-enoyl-CoA  (cytosol)

5. Acetyl-CoA carboxylase (ACCOAC), EC 6.4.1.2
   Acetyl-CoA + ATP + Bicarbonate => ADP + H+ + Malonyl CoA + Phosphate  (cytosol)
   Genes: FOGANPOJ_01672

6. Malonyl-CoA-ACP transacylase (MCOATA), EC 2.3.1.-, 2.3.1.0, 2.3.1.39, 2.3.1.85, 2.3.1.86
   Acyl carrier protein + Malonyl CoA <=> CoA + Malonyl-[acyl-carrier protein]  (cytosol)